657317.3 (emmamglass/PATHGENN): Sulfur metabolism
Organism: Agathobacter rectalis M104/1
4 reactions and 7 genes.
The model file names no subsystems; reactions are grouped by the subsystem or pathway that their identifiers have in BiGG, VMH, KEGG or MetaCyc, so a group may be only a fragment of its pathway.
The model names genes by KEGG entries, such as lpav:PLANPX_4583. These are probably homologs, not this organism's own genes.

1. 3'-Phospho-5'-Adenylyl Sulfate 3'-Phosphohydrolase, EC 3.1.3.7
   H2O + 3-phosphoadenylylsulfate -> Phosphate + APS  (cytosol)
   Genes: lpav:PLANPX_4583 or ccel:CCDG5_2072 or era:ERE_29530

2. Amp,Sulfite:Acceptor Oxidoreductase (Adenosine-5'-Phosphosulfate-Forming), EC 1.8.99.2
   APS + FADH2 -> Sulfite + FAD + AMP + H+  (cytosol)
   Genes: era:ERE_07490 or era:ERE_07500

3. Sulfite Reductase (Ferredoxin), EC 1.8.7.1
   6 H+ + Sulfite + 6 Reducedferredoxin <-> 3 H2O + H2S + 6 Oxidizedferredoxin  (cytosol)
   Genes: hhl:Halha_2341

4. thiosulfate:cyanide sulfurtranserase, EC 2.8.1.1
   HCN + H2S2O3 <-> Thiocyanate + H+ + Sulfite  (cytosol)
   Genes: era:ERE_21870